Path2Models BMID000000141174: D-Glutamine and D-glutamate metabolism
Organism: Neorickettsia sennetsu (strain Miyayama)
3 reactions and 4 genes.
The model assigns no subsystems; reactions are grouped by the KEGG pathway of their KEGG reaction, so a group may be only a fragment of its pathway. Arrows are two-way because the pipeline did not curate directions.

reaction | equation | compartment | EC | gene rule | PMID
MNXR32746_i: L-Glutamine amidohydrolase | H2O + L-glutamine zwitterion <=> NH4(+) + L-glutamate | intracellular | 1.4.1.13, 1.4.7.1, 3.5.1.2, 3.5.1.38, 4.3.3.6, 6.3.5.4, 6.3.5.5 | NSE_0350 or NSE_0696 | -
MNXR32818_i: L-glutamate:NAD+ oxidoreductase (deaminating) | H2O + NAD(+) + L-glutamate <=> H(+) + NADH(2-) + NH4(+) + 2-oxoglutarate | intracellular | 1.4.1.2, 1.4.1.3, 1.4.1.4 | NSE_0514 or NSE_0758 | -
MNXR33333_i: L-Glutamate:NADP+ oxidoreductase (deaminating) | H2O + NADP(+) + L-glutamate <=> H(+) + NH4(+) + 2-oxoglutarate + NADPH | intracellular | 1.4.1.13, 1.4.1.2, 1.4.1.3, 1.4.1.4 | NSE_0514 or NSE_0758 | -

Genes: NSE_0514, NSE_0758, NSE_0350, NSE_0696